Generated from BioCyc Pathway/Genome Database (SystemsBioinformatics/pub-data): stearate biosynthesis II (bacteria and plants)
Organism: Pseudomonas putida KT2440
6 reactions and 18 genes.

1. Hexadecanoyl-[acyl-carrier-protein]:malonyl-[acyl-carrier-protein]  C-acyltransferase, EC 2.3.1.41
   malonyl-CoA + a palmitoyl-[acp] + H+ => a 3-oxooctadecanoyl-[acp] + CoA + CO2  (CCO-CYTOSOL)
   Genes: (PP_1916) or (PP_4175)
   Note: BIOCYC: RXN-9632

2. 3-oxo-stearoyl-[acyl-carrier protein] reductase, EC 1.1.1.100, 2.3.1.86
   a 3-oxooctadecanoyl-[acp] + NADPH + H+ => a (3R)-3-hydroxyoctadecanoyl-[acp] + NADP+  (CCO-CYTOSOL)
   Genes: (PP_1914) or (PP_2783) or (PP_2503) or (PP_2175) or (PP_0581)
   Note: BIOCYC: RXN-9633

3. 3-hydroxystearoyl-[acyl-carrier protein] dehydratase, EC 2.3.1.86, 4.2.1.59
   a (3R)-3-hydroxyoctadecanoyl-[acp] => a (2E)-octadec-2-enoyl-[acp] + H2O  (CCO-CYTOSOL)
   Genes: (PP_4174) or (PP_1602)
   Note: BIOCYC: RXN-9634

4. rxn07579, EC 1.3.1.9
   a (2E)-octadec-2-enoyl-[acp] + NADH + H+ => NAD+ + a stearoyl-[acp]  (CCO-CYTOSOL)
   Note: BIOCYC: RXN-9635

5. fatty-acyl-ACP hydrolase, EC 3.1.2.14
   a stearoyl-[acp] + H2O => stearate + a soluble [acyl-carrier protein] + H+  (CCO-CYTOSOL)
   Genes: PP_2318
   Note: BIOCYC: RXN-9548

6. fatty-acid--CoA ligase (octadecanoate), EC 6.2.1.3
   CoA + ATP + stearate => stearoyl-CoA + AMP + diphosphate  (CCO-CYTOSOL)
   Genes: (PP_4550) or (PP_4549) or (PP_2038) or (PP_4063) or (PP_3724) or (PP_3458) or (PP_2709) or (PP_2213)
   Note: BIOCYC: RXN-16380